AGORA2 Salmonella enterica subsp enterica serovar Typhimurium str T000240: NAD metabolism
Organism: Salmonella enterica subsp enterica serovar Typhimurium str T000240
19 reactions and 29 genes.

- L-aspartate + Water + O2 -> Hydrogen peroxide + Ammonium + Oxaloacetate in the cytosol. L-aspartate oxidase (EC 1.4.3.16), encoded by AX02_RS18135 or WP_000989177.1.
- L-aspartate + Fumarate -> proton + Iminoaspartate + Succinate in the cytosol. L-aspartate oxidase (EC 1.4.3.16), no gene assigned.
- Dihydroxyacetone phosphate + Iminoaspartate -> 2 Water + hydrogenphosphate + quinolinate(2-) in the cytosol. quinolinate synthase (EC 4.1.99.-), encoded by 718274.8.837.peg.
- 2 proton + 5-Phospho-alpha-D-ribose 1-diphosphate + quinolinate(2-) -> Carbon dioxide + Nicotinate D-ribonucleotide + Diphosphate in the cytosol. Nicotinate-Nucleotide Diphosphorylase (Carboxylating) (EC 2.4.2.19), encoded by 718274.8.155.peg.
- ATP + proton + Nicotinate D-ribonucleotide -> Deamino-NAD+ + Diphosphate in the cytosol. Nicotinate-Nucleotide Adenylyltransferase (EC 2.7.7.1, 2.7.7.18), encoded by 718274.8.730.peg.
- ATP + Deamino-NAD+ + Ammonium -> AMP + proton + Nicotinamide adenine dinucleotide + Diphosphate in the cytosol. NAD synthase (nh3) (EC 6.3.1.5, 6.3.5.1), encoded by 718274.8.1379.peg.
- ATP + Deamino-NAD+ + L-glutamine + Water -> AMP + L-glutamate + proton + Nicotinamide adenine dinucleotide + Diphosphate in the cytosol. NAD Synthase (Glutamine-Hydrolysing) (EC 6.3.5.1), encoded by WP_044815721.1.
- 5,6-Dimethylbenzimidazole + Nicotinate D-ribonucleotide -> N1-(5-Phospho-alpha-D-ribosyl)-5,6-dimethylbenzimidazole + proton + Nicotinate in the cytosol. Nicotinate-nucleotide dimethylbenzimidazole phosphoribosyltransferase (EC 2.4.2.21), encoded by WP_001193983.1 or AX02_RS14765.
- proton + Nicotinate + 5-Phospho-alpha-D-ribose 1-diphosphate -> Nicotinate D-ribonucleotide + Diphosphate in the cytosol. NAPRTase (EC 2.4.2.11), encoded by AX02_RS08920 or WP_000191399.1.
- Water + Nicotinate D-ribonucleotide -> Nicotinate D-ribonucleoside + hydrogenphosphate in the cytosol. Nicotinate D-Ribonucleotide Phosphohydrolase (EC 3.1.3.-, 3.1.3.5), encoded by AX02_RS03940 or AX02_RS06415 or WP_044815488.1 or AX02_RS01175.
- proton + Nicotinate + alpha-D-Ribose 1-phosphate <-> Nicotinate D-ribonucleoside + hydrogenphosphate in the cytosol. nucleotide phosphatase (EC 2.4.2.1), encoded by AX02_RS03610 or (WP_001119761.1 or WP_000224870.1).
- L-aspartate + O2 -> Hydrogen peroxide + proton + Iminoaspartate in the cytosol. L-aspartate oxidase (EC 1.4.3.16), encoded by 718274.8.2760.peg.
- ATP + Nicotinamide adenine dinucleotide -> ADP + proton + Nicotinamide adenine dinucleotide phosphate in the cytosol. NAD Kinase (EC 2.7.1.23), encoded by AX02_RS18335.
- dTTP + Nicotinamide adenine dinucleotide -> dTDP + proton + Nicotinamide adenine dinucleotide phosphate in the cytosol. NAD kinase (dTTP) (EC 2.7.1.23), encoded by AX02_RS18335.
- ATP + proton + NMN -> Nicotinamide adenine dinucleotide + Diphosphate in the cytosol. nicotinamide-nucleotide adenylyltransferase (EC 2.7.7.1, 2.7.7.18), encoded by AX02_RS03665 or AX02_RS07200.
- ADP + proton + NMN -> ATP + N-Ribosylnicotinamide in the cytosol. NMN phosphatase (EC 3.1.3.2), encoded by AX02_RS03665 or AX02_RS04000.
- hydrogenphosphate + N-Ribosylnicotinamide <-> proton + Nicotinamide + alpha-D-Ribose 1-phosphate in the cytosol. Purine-Nucleoside Phosphorylase (EC 2.4.2.-, 2.4.2.1), encoded by AX02_RS03610 or (WP_001119761.1 or WP_000224870.1).
- Water + Nicotinamide -> Nicotinate + Ammonium in the cytosol. nicotinamidase (EC 3.5.1.19), encoded by AX02_RS10525.
- Nicotinamide adenine dinucleotide + Nicotinamide adenine dinucleotide phosphate - reduced <-> Nicotinamide adenine dinucleotide - reduced + Nicotinamide adenine dinucleotide phosphate in the cytosol. NAD(P) transhydrogenase (B-specific) (EC 1.6.1.1), encoded by (AX02_RS01280 or WP_001120789.1) or AX02_RS11500 or (WP_000014056.1 or AX02_RS11505).

Genes: AX02_RS18135, WP_000989177.1, 718274.8.2760.peg, AX02_RS18335, 718274.8.1379.peg, WP_044815721.1, AX02_RS08920, WP_000191399.1, AX02_RS03665, AX02_RS07200, AX02_RS04000, AX02_RS10525, 718274.8.730.peg, WP_001193983.1, AX02_RS14765, 718274.8.155.peg, AX02_RS03610, WP_001119761.1, WP_000224870.1, AX02_RS03940, AX02_RS06415, WP_044815488.1, AX02_RS01175, 718274.8.837.peg, AX02_RS01280, WP_001120789.1, AX02_RS11500, WP_000014056.1, AX02_RS11505